AGORA2 Enterococcus faecium DO: Tyrosine metabolism
Organism: Enterococcus faecium DO
5 reactions and 7 genes.

reaction | equation | compartment | EC | gene rule | PMID
3HLYTCL: 3-Hydroxy-L-Tyrosine Carboxy-Lyase | L-dopa + proton => Carbon dioxide + Dopamine | cytosol | 4.1.1.28 | 333849.8.1189.peg or 333849.8.454.peg | -
PPND: prephenate dehydrogenase | Nicotinamide adenine dinucleotide + Prephenate => 3-(4-hydroxyphenyl)pyruvate + Carbon dioxide + Nicotinamide adenine dinucleotide - reduced | cytosol | 1.3.1.12 | EFAEDRAFT_RS10910 | -
TYRTA: Tyrosine Transaminase | 2-Oxoglutarate + L-tyrosine <=> 3-(4-hydroxyphenyl)pyruvate + L-glutamate | cytosol | 2.6.1.1, 2.6.1.5, 2.6.1.57, 2.6.1.9 | (EFAEDRAFT_RS09435 or EFAEDRAFT_RS02760 or EFAEDRAFT_RS03865) or EFAEDRAFT_RS03110 | -
PPND2: PrephenateNADP+ oxidoreductase(decarboxylating) | Nicotinamide adenine dinucleotide phosphate + Prephenate => 3-(4-hydroxyphenyl)pyruvate + Carbon dioxide + Nicotinamide adenine dinucleotide phosphate - reduced | cytosol | 1.3.1.13 | EFAEDRAFT_RS10910 | -
TYRCBOX: L-Tyrosine Carboxy-Lyase | proton + L-tyrosine => Carbon dioxide + Tyramine | cytosol | 4.1.1.25, 4.1.1.28 | 333849.8.1189.peg or 333849.8.454.peg | -

Genes: 333849.8.1189.peg, 333849.8.454.peg, EFAEDRAFT_RS10910, EFAEDRAFT_RS09435, EFAEDRAFT_RS02760, EFAEDRAFT_RS03865, EFAEDRAFT_RS03110